Organism: Mus musculus
Category: Metabolic
Propagated by homology from PW022170

Reactions among these elements:
1. Dihydroxyacetone phosphate + NADH => Glycerol 3-phosphate + NAD; catalyst: Glycerol-3-phosphate dehydrogenase [NAD(+)], cytoplasmic (Gpd1)
2. Palmitoleyl-CoA + Glycerol 3-phosphate => Coenzyme A + LysoPA(16:1(9Z)/0:0); catalyst: Glycerol-3-phosphate acyltransferase (Gpam), glycerol-3-phosphate acyltransferase
3. LysoPA(16:1(9Z)/0:0) + Tetracosanoyl-CoA   => Coenzyme A + PA(16:1(9Z)/24:0); catalyst: 1-Acyl-sn-glycerol-3-phosphate acyltransferase (Agpat2)
4. PA(16:1(9Z)/24:0) + Water => DG(16:1(9Z)/24:0/0:0) + Phosphate; catalyst: Phosphatidate phosphatase (Lpin1)
5. DG(16:1(9Z)/24:0/0:0) + Stearidonoyl-CoA => TG(16:1(9Z)/24:0/18:4(6Z,9Z,12Z,15Z)) + Coenzyme A; catalyst: Diacylglycerol O-acyltransferase

Proteins:
Glycerol-3-phosphate dehydrogenase [NAD(+)], cytoplasmic (Gpd1, P13707); Glycerol-3-phosphate dehydrogenase [NAD(+)], cytoplasmic (Gpd1, Q5DTS5); Glycerol-3-phosphate acyltransferase; 1-acyl-sn-glycerol-3-phosphate acyltransferase

Genes in the diagram:
Gpam, Agpat1, Lpin1, Dgat1

Metabolites:
Coenzyme A; DG(16:1(9Z)/24:0/0:0); Dihydroxyacetone phosphate; Glycerol 3-phosphate; Hydrogen Ion; LysoPA(16:1(9Z)/0:0); NAD; NADH; PA(16:1(9Z)/24:0); Palmitoleyl-CoA; Phosphate; Stearidonoyl-CoA; Tetracosanoyl-CoA  ; TG(16:1(9Z)/24:0/18:4(6Z,9Z,12Z,15Z)); Water

Description:
A triglyceride (TG, triacylglycerol, TAG, or triacylglyceride) is an ester derived from glycerol and three fatty acids. Triglycerides are the main constituents of body fat in humans and other animals, as well as vegetable fat. They are also present in the blood to enable the bidirectional transference of adipose fat and blood glucose from the liver, and are a major component of human skin oils. (Wikipedia) De novo biosynthesis of triglycerides is also known as the phosphatidic acid pathway, and it is mainly associated with the liver and adipose tissue. All membrane-localized enzymes are coloured dark green in the image. First, dihydroxyacetone phosphate (or glycerone phosphate) from glycolysis is used by the cytosolic enzyme glycerol-3-phosphate dehydrogenase [NAD(+)] to synthesize sn-glycerol 3-phosphate. Second, the mitochondrial outer membrane enzyme glycerol-3-phosphate acyltransferase esterifies an acyl-group to the sn-1 position of sn-glycerol 3-phosphate to form 1-acyl-sn-glycerol 3-phosphate (lysophosphatidic acid or LPA). The next three steps are localized to the endoplasmic reticulum membrane. The enzyme 1-acyl-sn-glycerol-3-phosphate acyltransferase converts LPA into phosphatidic acid (1,2-diacyl-sn-glycerol 3-phosphate) by esterifying an acyl-group to the sn-2 position of the glycerol backbone. Next, magnesium-dependent phosphatidate phosphatase catalyzes the conversion of phosphatidic acid into diacylglycerol. Last, the enzyme diacylglycerol O-acyltransferase synthesizes triacylglycerol from diacylglycerol and a fatty acyl-CoA.

Pathway: De Novo Triacylglycerol Biosynthesis TG(16:1(9Z)/24:0/18:4(6Z,9Z,12Z,15Z)) (PW137000)